Pathway: Phenylalanine metabolism - Escherichia coli clone D i14
KEGG pathway elc00360
Organism: Escherichia coli clone D i14 (Prokaryotes > Bacteria > Enterobacteria > Escherichia)
The steps and any description are KEGG's general ones. This genome's genes are matched to them by orthology.
Class: Metabolism > Amino acid metabolism

## Reactions
* Phenyllactate <=> Phenylpyruvate. Phenyllactate + NAD+ <=> Phenylpyruvate + NADH + H+ (R01370, EC 1.1.1.237). Catalysed by hydroxycarboxylate dehydrogenase B: ybiC (i14_0850).
* Phenylpyruvate <=> L-Phenylalanine. L-Phenylalanine + 2-Oxoglutarate <=> Phenylpyruvate + L-Glutamate (R00694, EC 2.6.1.1, 2.6.1.57, 2.6.1.9). Catalysed by aspartate aminotransferase: aspC (i14_0979); histidinol-phosphate aminotransferase: hisC (i14_2348); aromatic-amino-acid transaminase: tyrB (i14_4616).
* D-Phenylalanine => Phenylpyruvate. D-Phenylalanine + H2O + Quinone <=> Phenylpyruvate + Ammonia + Hydroquinone (R01374, EC 1.4.5.1). Catalysed by D-amino-acid dehydrogenase: dadA (i14_1469).
* L-Phenylalanine => 2-Phenylacetamide. L-Phenylalanine + Oxygen <=> 2-Phenylacetamide + CO2 (R00698, EC 1.11.1.21). Catalysed by catalase-peroxidase: katG (i14_4492).
* Phenyllactate <=> Phenylpyruvate. Phenyllactate + NADP+ <=> Phenylpyruvate + NADPH + H+ (R01371, EC 1.1.1.237). Catalysed by hydroxycarboxylate dehydrogenase B: ybiC.

## Compounds on the reference map, across all species
Pyruvate; Acetyl-CoA; Succinate; L-Phenylalanine; L-Tyrosine; Acetaldehyde; Succinyl-CoA; Fumarate; Phenylpyruvate; trans-Cinnamate; Benzoyl-CoA; Phenylacetyl-CoA; 2-Hydroxy-2,4-pentadienoate; Phenylacetaldehyde; 4-Hydroxyphenylacetate; 3-(2-Hydroxyphenyl)propanoate; trans-2-Hydroxycinnamate; alpha-Oxo-benzeneacetic acid; 3-Oxoadipyl-CoA; D-Phenylalanine; 2-Phenylacetamide; 2-Hydroxy-3-phenylpropenoate; N-Acetyl-L-phenylalanine; 4-Hydroxy-2-oxopentanoate; 3-(2,3-Dihydroxyphenyl)propanoate; Phenylacetylglutamine; 2-Hydroxy-6-oxonona-2,4-diene-1,9-dioate; Phenethylamine; 3-Hydroxyphenylacetate; Phenylacetylglycine; Phenyllactate; Phenylpropanoate; 2-Hydroxyphenylacetate; Phenylethyl alcohol; 2,6-Dihydroxyphenylacetate; Phenylacetic acid; 3-(3-Hydroxyphenyl)propanoic acid; cis-3-(Carboxy-ethyl)-3,5-cyclo-hexadiene-1,2-diol; trans-3-Hydroxycinnamate; cis-3-(3-Carboxyethenyl)-3,5-cyclohexadiene-1,2-diol; trans-2,3-Dihydroxycinnamate; 2-Hydroxy-6-ketononatrienedioate; 5-Carboxy-2-pentenoyl-CoA; (3S)-3-Hydroxyadipyl-CoA; Phenylglyoxylyl-CoA; 3-Oxo-5,6-dehydrosuberyl-CoA; 3-Oxo-5,6-dehydrosuberyl-CoA semialdehyde; 2-Oxepin-2(3H)-ylideneacetyl-CoA; 2-(1,2-Epoxy-1,2-dihydrophenyl)acetyl-CoA

## Related pathways
* Glycolysis / Gluconeogenesis; Citrate cycle (TCA cycle); Tyrosine metabolism; Benzoate degradation; Phenylalanine, tyrosine and tryptophan biosynthesis
